phaeogem Phytophthora infestans: L-threonine degradation III (to methylglyoxal)
Organism: Phytophthora infestans
3 reactions and 10 genes.

- L-threonine + NAD+ => L-2-amino-3-oxobutanoate + NADH + H+ in the cytosol. L-Threonine:NAD+ oxidoreductase, encoded by PITG_05140T0.
- L-2-amino-3-oxobutanoate + H+ => aminoacetone + CO2 in the cytosol. L-2-amino-3-oxobutanoate decarboxylation (spontaneous), no gene assigned.
- aminoacetone + H2O + dioxygen => methylglyoxal + ammonium + hydrogen peroxide in the cytosol. Aminoacetone:oxygen oxidoreductase(deaminating)(flavin-containing), encoded by (PITG_01064T0 and PITG_22200T0) or (PITG_14911T0) or (PITG_03055T0 and PITG_03731T0) or (PITG_06972T0) or (PITG_07545T0) or (PITG_01941T0) or (PITG_03730T0).

Genes: PITG_01064T0, PITG_22200T0, PITG_14911T0, PITG_03055T0, PITG_03731T0, PITG_06972T0, PITG_07545T0, PITG_01941T0, PITG_03730T0, PITG_05140T0